A KEGG organism pathway
Organism: Francisella tularensis subsp. novicida DPG 3A-IS (Prokaryotes > Bacteria > other Gammaproteobacteria > Francisella)
The steps and any description are KEGG's general ones. This genome's genes are matched to them by orthology.

Reaction sequence 1:
Step 1: Pyruvate + Thiamin diphosphate => 2-(alpha-Hydroxyethyl)thiamine diphosphate. Pyruvate + Thiamin diphosphate <=> 2-(alpha-Hydroxyethyl)thiamine diphosphate + CO2 (R00014, EC 1.2.4.1). Catalysed by pyruvate dehydrogenase E1 component: aceE (CH70_440).
Step 2: 2-(alpha-Hydroxyethyl)thiamine diphosphate + Enzyme N6-(lipoyl)lysine <=> [Dihydrolipoyllysine-residue acetyltransferase] S-acetyldihydrolipoyllysine + Thiamin diphosphate (R03270, EC 1.2.4.1). Catalysed by pyruvate dehydrogenase E1 component: aceE.
Step 3: [Dihydrolipoyllysine-residue acetyltransferase] S-acetyldihydrolipoyllysine <=> Acetyl-CoA + Enzyme N6-(dihydrolipoyl)lysine. Acetyl-CoA + Enzyme N6-(dihydrolipoyl)lysine <=> CoA + [Dihydrolipoyllysine-residue acetyltransferase] S-acetyldihydrolipoyllysine (R02569, EC 2.3.1.12). Catalysed by pyruvate dehydrogenase E2 component (dihydrolipoyllysine-residue acetyltransferase): aceF (CH70_441).
  Alternative to steps 1-3: Pyruvate => Acetyl-CoA. Pyruvate + CoA + NAD+ <=> Acetyl-CoA + CO2 + NADH + H+ (R00209, EC 1.2.1.104). Catalysed by pyruvate dehydrogenase E1 component: aceE; dihydrolipoyl dehydrogenase: lpdA (CH70_442); pyruvate dehydrogenase E2 component (dihydrolipoyllysine-residue acetyltransferase): aceF.
Step 4: Enzyme N6-(dihydrolipoyl)lysine <=> Enzyme N6-(lipoyl)lysine. Enzyme N6-(dihydrolipoyl)lysine + NAD+ <=> Enzyme N6-(lipoyl)lysine + NADH + H+ (R07618, EC 1.8.1.4). Catalysed by dihydrolipoyl dehydrogenase: lpdA.

Further reactions:
  Pyruvate <=> Phosphoenolpyruvate. ATP + Pyruvate + Orthophosphate <=> AMP + Phosphoenolpyruvate + Diphosphate (R00206, EC 2.7.9.1). Catalysed by pyruvate, orthophosphate dikinase: ppdK (CH70_66).
  Acetyl phosphate <=> Acetate. ATP + Acetate <=> ADP + Acetyl phosphate (R00315, EC 2.7.2.1). Catalysed by acetate kinase: ackA (CH70_1).
  Oxaloacetate <=> (S)-Malate. (S)-Malate + NAD+ <=> Oxaloacetate + NADH + H+ (R00342, EC 1.1.1.37). Catalysed by malate dehydrogenase: mdh (CH70_968).
  Phosphoenolpyruvate => Pyruvate. ATP + Pyruvate <=> ADP + Phosphoenolpyruvate (R00200, EC 2.7.1.40). Catalysed by pyruvate kinase: pyk (CH70_613).
  Acetate <=> Acetyl adenylate. ATP + Acetate <=> Diphosphate + Acetyl adenylate (R00316, EC 6.2.1.1). Catalysed by acetyl-CoA synthetase: acs (CH70_1318).
  Acetyl adenylate <=> Acetyl-CoA. Acetyl adenylate + CoA <=> AMP + Acetyl-CoA (R00236, EC 6.2.1.1). Catalysed by acetyl-CoA synthetase: acs.
  (S)-Malate <=> Pyruvate. (S)-Malate + NAD+ <=> Pyruvate + CO2 + NADH + H+ (R00214, EC 1.1.1.38). Catalysed by malate dehydrogenase (oxaloacetate-decarboxylating): CH70_1634.
  Acetyl-CoA => Malonyl-CoA. ATP + Acetyl-CoA + HCO3- <=> ADP + Orthophosphate + Malonyl-CoA (R00742, EC 6.4.1.2). Catalysed by acetyl-CoA carboxylase, biotin carboxylase subunit: accC (CH70_1495); acetyl-CoA carboxylase carboxyl transferase subunit alpha: accA (CH70_418); acetyl-CoA carboxylase carboxyl transferase subunit beta: accD (CH70_1812); acetyl-CoA carboxylase biotin carboxyl carrier protein: accB (CH70_1496).
  Acetyl-CoA => alpha-Isopropylmalate. alpha-Isopropylmalate + CoA <=> Acetyl-CoA + 3-Methyl-2-oxobutanoic acid + H2O (R01213, EC 2.3.3.13). Catalysed by 2-isopropylmalate synthase: CH70_68.
  (R)-Lactate => Pyruvate. (R)-Lactate + Acceptor <=> Pyruvate + Reduced acceptor (R00297, EC 1.1.99.6). Catalysed by D-lactate dehydrogenase: CH70_957, CH70_786.
  (R)-Lactate <=> Pyruvate. (R)-Lactate + NAD+ <=> Pyruvate + NADH + H+ (R00704, EC 1.1.1.28). Catalysed by D-lactate dehydrogenase: CH70_143.
  Oxaloacetate <=> Phosphoenolpyruvate. ATP + Oxaloacetate <=> ADP + Phosphoenolpyruvate + CO2 (R00341, EC 4.1.1.49). Catalysed by phosphoenolpyruvate carboxykinase (ATP): CH70_1519.
  Phosphoenolpyruvate => Pyruvate. Nucleoside triphosphate + Pyruvate <=> NDP + Phosphoenolpyruvate (R02320, EC 2.7.1.40). Catalysed by pyruvate kinase: pyk.
  (S)-Malate <=> Fumarate. (S)-Malate <=> Fumarate + H2O (R01082, EC 4.2.1.2). Catalysed by fumarate hydratase, class I: CH70_1731; fumarate hydratase, class II: fumC (CH70_1867).
  (S)-Lactate => Pyruvate. (S)-Lactate + 2 Ferricytochrome c <=> Pyruvate + 2 Ferrocytochrome c + 2 H+ (R00196, EC 1.1.2.3). Catalysed by L-lactate dehydrogenase (cytochrome): CH70_1871, CH70_955.
  Ethanol <=> Acetaldehyde. Ethanol + NAD+ <=> Acetaldehyde + NADH + H+ (R00754, EC 1.1.1.1). Catalysed by S-(hydroxymethyl)glutathione dehydrogenase / alcohol dehydrogenase: CH70_1668.
  (R)-S-Lactoylglutathione => (R)-Lactate. (R)-S-Lactoylglutathione + H2O <=> Glutathione + (R)-Lactate (R01736, EC 3.1.2.6). Catalysed by hydroxyacylglutathione hydrolase: CH70_570.
  (R)-S-Lactoylglutathione <=> Methylglyoxal. (R)-S-Lactoylglutathione <=> Glutathione + Methylglyoxal (R02530, EC 4.4.1.5). Catalysed by lactoylglutathione lyase: gloA (CH70_698).

The pathway described above: Pyruvate metabolism - Francisella tularensis subsp. novicida DPG 3A-IS
KEGG pathway fty00620
Class: Metabolism > Carbohydrate metabolism

Modules complete in this genome:
  Pyruvate oxidation, pyruvate => acetyl-CoA (M00307)
